Lactobacillus plantarum strain P14 (Tjmoutinho/Lactobacillus): Galactose metabolism
Organism: Lactiplantibacillus plantarum
16 reactions and 21 genes.
The model file names no subsystems; reactions are grouped by the subsystem or pathway that their identifiers have in BiGG, VMH, KEGG or MetaCyc, so a group may be only a fragment of its pathway.

reaction | equation | compartment | EC | gene rule | PMID
rxn00214_c: UDPglucose 4-epimerase | UDP-glucose <=> UDP-galactose | cytosol | 5.1.3.2 | 1590_._351_._peg_._1350 or 1590_._351_._peg_._2881 or 1590_._351_._peg_._725 | -
rxn00358_c: UDP-D-galactopyranose furanomutase | UDP-galactose <=> UDP-D-galacto-1,4-furanose | cytosol | 5.4.99.9 | 1590_._351_._peg_._1209 or 1590_._351_._peg_._1210 | -
rxn00355_c: UTP:alpha-D-galactose-1-phosphate uridylyltransferase | UTP + D-Galactose 1-phosphate <=> PPi + UDP-galactose | cytosol | 2.7.7.10 | 1590_._351_._peg_._1349 or 1590_._351_._peg_._465 | -
rxn02318_c: D-Galactose 6-phosphate ketol-isomerase | 6-Phospho-D-galactose <=> D-Tagatose 6-phosphate | cytosol | 5.3.1.26 | 1590_._351_._peg_._1409 | -
rxn02316_c: UTP:D-Tagatose 6-phosphate 1-phosphotransferase | UTP + D-Tagatose 6-phosphate <=> UDP + H+ + D-Tagatose 1,6-biphosphate | cytosol | 2.7.1.11 | 1590_._351_._peg_._21 or 1590_._351_._peg_._2514 | -
rxn02315_c: CTP:D-Tagatose 6-phosphate 1-phosphotransferase | CTP + D-Tagatose 6-phosphate <=> H+ + CDP + D-Tagatose 1,6-biphosphate | cytosol | 2.7.1.11 | 1590_._351_._peg_._21 or 1590_._351_._peg_._2514 | -
rxn02314_c: ATP:D-tagatose-6-phosphate 1-phosphotransferase | ATP + D-Tagatose 6-phosphate <=> ADP + H+ + D-Tagatose 1,6-biphosphate | cytosol | 2.7.1.11, 2.7.1.144, 2.7.1.56 | 1590_._351_._peg_._715 or 1590_._351_._peg_._543 or (1590_._351_._peg_._21 or 1590_._351_._peg_._2514) or 1590_._351_._peg_._1351 | -
rxn02317_c: ITP:D-Tagatose 6-phosphate 1-phosphotransferase | ITP + D-Tagatose 6-phosphate <=> H+ + IDP + D-Tagatose 1,6-biphosphate | cytosol | 2.7.1.11 | 1590_._351_._peg_._21 or 1590_._351_._peg_._2514 | -
rxn03856_c: Galactitol-1-phosphate:NAD oxidoreductase | NAD + Galactitol 1-phosphate <=> NADH + H+ + D-Tagatose 6-phosphate | cytosol | 1.1.1.-, 1.1.1.251 | 1590_._351_._peg_._1401 or 1590_._351_._peg_._1401 | -
rxn02596_c: a-galactosidase (stachyose) | H2O + Stachyose => Galactose + Melitose | cytosol | 3.2.1.22 | 1590_._351_._peg_._1354 | -
rxn00817_c: melibiose galactohydrolase | H2O + Melibiose <=> D-Glucose + Galactose | cytosol | 3.2.1.22 | 1590_._351_._peg_._1354 | -
rxn00808_c: ATP:D-galactose 1-phosphotransferase | ATP + Galactose <=> ADP + H+ + D-Galactose 1-phosphate | cytosol | 2.7.1.6 | 1590_._351_._peg_._1351 | -
rxn00818_c: Raffinose galactohydrolase | H2O + Melitose => Sucrose + Galactose | cytosol | 3.2.1.22 | 1590_._351_._peg_._1354 | -
rxn00575_c: sucrose glucohydrolase | H2O + Sucrose => D-Glucose + D-Fructose | cytosol | 3.2.1.10, 3.2.1.20, 3.2.1.48 | (1590_._351_._peg_._1460 or 1590_._351_._peg_._1668 or 1590_._351_._peg_._1682 or 1590_._351_._peg_._1685) or 1590_._351_._peg_._1464 | -
rxn00783_c: 2-dehydro-3-deoxy-D-galactonate-6-phosphate D-glyceraldehyde-3-phosphate-lyase (pyruvate-forming) | 2-Dehydro-3-deoxy-D-galactonate 6-phosphate <=> Pyruvate + Glyceraldehyde3-phosphate | cytosol | 4.1.2.21, 4.1.2.55 | 1590_._351_._peg_._843 | -
rxn03838_c: rxn03838 | H2O + Manninotriose => Galactose + Melibiose | cytosol | 3.2.1.22 | 1590_._351_._peg_._1354 | -